A KEGG organism pathway
Organism: Alkalihalobacillus sp. AL-G (Prokaryotes > Bacteria > Bacilli > Alkalihalobacillus)
Genes are placed on KEGG's reference pathway by orthology. The organism may not use every step.
Only part of this genome's gene assignments is listed here.

## Reaction sequence 1
1. Acetyl-CoA + Oxaloacetate <=> Citrate. Citrate + CoA <=> Acetyl-CoA + H2O + Oxaloacetate (R00351, EC 2.3.3.5). Catalysed by 2-methylcitrate synthase: citZ (MOJ78_15170).
2. Citrate <=> cis-Aconitate. Citrate <=> cis-Aconitate + H2O (R01325, EC 4.2.1.3). Catalysed by aconitate hydratase A / 2-methylisocitrate dehydratase: acnA (MOJ78_10490).
3. cis-Aconitate <=> Isocitrate. Isocitrate <=> cis-Aconitate + H2O (R01900, EC 4.2.1.3). Catalysed by aconitate hydratase A / 2-methylisocitrate dehydratase: acnA.
4. Isocitrate => Glyoxylate. Isocitrate <=> Succinate + Glyoxylate (R00479, EC 4.1.3.1). Catalysed by isocitrate/methylisocitrate lyase: aceA (MOJ78_13090).
5. Acetyl-CoA + Glyoxylate <=> (S)-Malate. (S)-Malate + CoA <=> Acetyl-CoA + H2O + Glyoxylate (R00472, EC 2.3.3.9). Catalysed by malate synthase: MOJ78_01225, MOJ78_06025.
6. (S)-Malate <=> Oxaloacetate. (S)-Malate + NAD+ <=> Oxaloacetate + NADH + H+ (R00342, EC 1.1.1.37). Catalysed by malate dehydrogenase: mdh (MOJ78_15160).

## Further reactions
* Acetyl-CoA => Acetoacetyl-CoA. 2 Acetyl-CoA <=> CoA + Acetoacetyl-CoA (R00238, EC 2.3.1.9). Catalysed by acetyl-CoA C-acetyltransferase: MOJ78_12795, MOJ78_19750.
* (R)-Methylmalonyl-CoA <=> Succinyl-CoA (R00833, EC 5.4.99.2). Catalysed by methylmalonyl-CoA mutase, C-terminal domain: mce (MOJ78_13025).
* Glycolate + Oxygen <=> Glyoxylate + Hydrogen peroxide (R00475, EC 1.1.3.15). Catalysed by glycolate dehydrogenase FAD-binding subunit: MOJ78_06030.
* Hydrogen peroxide => Oxygen. 2 Hydrogen peroxide <=> Oxygen + 2 H2O (R00009, EC 1.11.1.6). Catalysed by catalase: katA (MOJ78_17530).
* Glycine => Ammonia. Glycine + Tetrahydrofolate + NAD+ <=> 5,10-Methylenetetrahydrofolate + Ammonia + CO2 + NADH + H+ (R01221, EC 1.4.1.27). Catalysed by glycine cleavage system P protein (glycine dehydrogenase) subunit 1: gcvPA (MOJ78_13450); glycine cleavage system P protein (glycine dehydrogenase) subunit 2: gcvPB (MOJ78_13445); dihydrolipoyl dehydrogenase: lpdA (MOJ78_04420), lpdA (MOJ78_09010), lpdA (MOJ78_13120); glycine cleavage system T protein (aminomethyltransferase): gcvT (MOJ78_13455); glycine cleavage system H protein: gcvH (MOJ78_17220).
* Glycolate => Glyoxylate. Glycolate + Acceptor <=> Glyoxylate + Reduced acceptor (R00476, EC 1.1.99.14). Catalysed by glycolate dehydrogenase FAD-binding subunit: MOJ78_06030.
* L-Glutamate => L-Glutamine. ATP + L-Glutamate + Ammonia <=> ADP + Orthophosphate + L-Glutamine (R00253, EC 6.3.1.2). Catalysed by glutamine synthetase: glnA (MOJ78_10340).
* D-Glycerate => 2-Phospho-D-glycerate. D-Glycerate + ATP <=> 2-Phospho-D-glycerate + ADP (R08572, EC 2.7.1.165). Catalysed by glycerate 2-kinase: MOJ78_02560.
* Acetate => Acetyl-CoA. ATP + Acetate + CoA <=> AMP + Diphosphate + Acetyl-CoA (R00235, EC 6.2.1.1). Catalysed by acetyl-CoA synthetase: acsA (MOJ78_15405).
* N-Formylderivatives => Formate. L-Formylkynurenine + H2O <=> Formate + L-Kynurenine (R01959, EC 3.5.1.9). Catalysed by arylformamidase: kynB (MOJ78_19325).
* meso-Tartaric acid <=> 2-Hydroxy-3-oxosuccinate. meso-Tartaric acid + NAD+ <=> 2-Hydroxy-3-oxosuccinate + NADH + H+ (R02545, EC 1.1.1.93). Catalysed by tartrate dehydrogenase/decarboxylase / D-malate dehydrogenase: MOJ78_02575.
* (R,R)-Tartaric acid <=> 2-Hydroxy-3-oxosuccinate. (R,R)-Tartaric acid + NAD+ <=> 2-Hydroxy-3-oxosuccinate + NADH + H+ (R06180, EC 1.1.1.93). Catalysed by tartrate dehydrogenase/decarboxylase / D-malate dehydrogenase: MOJ78_02575.

Name of this pathway: Glyoxylate and dicarboxylate metabolism - Alkalihalobacillus sp. AL-G
KEGG pathway alkg00630
Class: Metabolism > Carbohydrate metabolism

## Modules complete in this genome
* Glyoxylate cycle (M00012)
* Glycine cleavage system (M00621)
